KBase model GCF_000179395.2: Cofactor and Prosthetic Group Biosynthesis
Organism: Corynebacterium variabile DSM 44702
4 reactions and 6 genes.
The model file names no subsystems; reactions are grouped by the subsystem or pathway that their identifiers have in BiGG, VMH, KEGG or MetaCyc, so a group may be only a fragment of its pathway.

1. Biotin synthase, EC 2.8.1.6
   S-Adenosyl-L-methionine + S + Dethiobiotin => L-Methionine + H+ + BIOT + 5'-Deoxyadenosine  (cytosol)
   Genes: CVAR_RS05805

2. thiazole phosphate synthesis
   ATP + L-Tyrosine + L-Cysteine + 1-deoxy-D-xylulose5-phosphate => H2O + CO2 + PPi + AMP + L-Alanine + 2 H+ + 4-Methyl-5--2-phosphoethyl-thiazole + 4-Hydroxy-benzylalcohol  (cytosol)
   Genes: CVAR_RS05900 and CVAR_RS15090 and CVAR_RS05910 and CVAR_RS09530 and CVAR_RS05905

3. 4-amino-2-methyl-5-phosphomethylpyrimidine synthetase
   H2O + NAD + AIR => NADH + 2 Formate + 4 H+ + 4-Amino-5-phosphomethyl-2-methylpyrimidine  (cytosol)

4. S-adenosylmethione:2-demethylmenaquinone methyltransferase
   S-Adenosyl-L-methionine + 2-Demethylmenaquinone 8 => S-Adenosyl-homocysteine + H+ + Menaquinone 8  (cytosol)

Genes: CVAR_RS05805, CVAR_RS05900, CVAR_RS15090, CVAR_RS05910, CVAR_RS09530, CVAR_RS05905